Phosphatidylethanolamine Biosynthesis PE(18:4(6Z,9Z,12Z,15Z)/22:0) (SMP0015394, PW016266)

Organism: Homo sapiens
Category: Metabolite Pathway / Metabolic

Description:
Phosphatidylethanolamines (PE) are a class of phospholipids that incorporate a phosphoric acid headgroup into a diacylglycerol backbone. They are the second most abundant phospholipid in eukaryotic cell membranes, and contrary to phosphatidylcholine, it is concentrated with phosphatidylserine in the cell membrane's inner leaflet. In Homo sapiens, there exist two phosphatidylethanolamine biosynthesis pathways. In the visualization, all enzymes that are dark green in colour are membrane-localized. The first pathway synthesizes phosphatidylethanolamine from ethanolamine via the Kennedy pathway. First, the cytosol-localized enzyme choline/ethanolamine kinase catalyzes the conversion of choline into phosphocholine. Second, choline-phosphate cytidylyltransferase, localized to the endoplasmic reticulum membrane, catalyzes the conversion of phosphocholine to CDP-choline. Last, choline/ethanolaminephosphotransferase catalyzes phosphatidylcholine biosynthesis from CDP-choline. It requires either magnesium or manganese ions as cofactors. Phosphatidylethanolamine is also synthesized from phosphatidylserine at the mitochondrial inner membrane by phosphatidylserine decarboxylase. Phosphatidylserine, itself, is synthesized using a base-exchange reaction with phosphatidylcholine. This reaction is catalyzed by phosphatidylserine synthase which is located in the endoplasmic reticulum membrane.

Proteins:
Phosphatidylserine synthase 1 (PTDSS1, P48651); Phosphatidylserine decarboxylase proenzyme (PISD, Q9UG56); Ethanolamine-phosphate cytidylyltransferase (PCYT2, Q99447); Choline/ethanolaminephosphotransferase 1 (CEPT1, Q9Y6K0); Choline kinase alpha (CHKA, P35790)

Metabolites:
Adenosine diphosphate; Adenosine triphosphate; CDP-Ethanolamine; Carbon dioxide; Choline; Cytidine monophosphate; Cytidine triphosphate; DG(18:4(6Z,9Z,12Z,15Z)/22:0/0:0); Ethanolamine; Hydrogen Ion; L-Serine; O-Phosphoethanolamine; PC(18:4(6Z,9Z,12Z,15Z)/22:0); PE(18:4(6Z,9Z,12Z,15Z)/22:0); PS(18:4(6Z,9Z,12Z,15Z)/22:0); Pyrophosphate

Steps:
1. Ethanolamine + Adenosine triphosphate => Adenosine diphosphate + Hydrogen Ion + O-Phosphoethanolamine; catalysed by Choline kinase alpha (CHKA); EC 2.7.1.82
2. Cytidine triphosphate + O-Phosphoethanolamine => CDP-Ethanolamine + Pyrophosphate; catalysed by Ethanolamine-phosphate cytidylyltransferase (PCYT2); EC 2.7.7.14
3. DG(18:4(6Z,9Z,12Z,15Z)/22:0/0:0) + CDP-Ethanolamine => Cytidine monophosphate + PE(18:4(6Z,9Z,12Z,15Z)/22:0); catalysed by Choline/ethanolaminephosphotransferase 1 (CEPT1)
4. PC(18:4(6Z,9Z,12Z,15Z)/22:0) + L-Serine => Choline + PS(18:4(6Z,9Z,12Z,15Z)/22:0); catalysed by Phosphatidylserine synthase 1 (PTDSS1); EC 2.7.8.-
5. PS(18:4(6Z,9Z,12Z,15Z)/22:0) => Carbon dioxide + PE(18:4(6Z,9Z,12Z,15Z)/22:0); catalysed by Phosphatidylserine decarboxylase proenzyme (PISD)

Linked pathways:
Phosphatidylcholine Biosynthesis via PC(18:4(6Z,9Z,12Z,15Z)/22:0)

References:
PMID 22791820, PMID 10893425, PMID 19915674, PMID 1618328, PMID 16554811, PMID 15489334, PMID 9083101, PMID 14702039